One subsystem of KBase model GCF_000009745.1, a genome-scale metabolic model of Vibrio vulnificus YJ016: 16 reactions and 21 genes.
The model file names no subsystems; reactions are grouped by the subsystem or pathway that their identifiers have in BiGG, VMH, KEGG or MetaCyc, so a group may be only a fragment of its pathway.

reaction | equation | compartment | EC | gene rule | PMID
N-Acetyl-D-glucosamine-6-phosphate amidohydrolase | H2O + N-Acetyl-D-glucosamine 6-phosphate <-> Acetate + D-Glucosamine phosphate | cytosol | 3.5.1.25 | BJE04_RS21305 and BJE04_RS05125 and BJE04_RS22700 | -
D-glucosamine-6-phosphate aminohydrolase (ketol isomerizing) | H2O + D-Glucosamine phosphate -> NH3 + D-fructose-6-phosphate | cytosol | 3.5.99.6 | BJE04_RS15945 | -
D-Glucosamine 1-phosphate 1,6-phosphomutase | D-Glucosamine1-phosphate <-> D-Glucosamine phosphate | cytosol | 5.4.2.10 | BJE04_RS12910 | -
N-Acetyl-D-glucosamine 6-phosphate 2-epimerase | N-Acetyl-D-glucosamine 6-phosphate <-> N-Acetylmannosamine 6-phosphate | cytosol | 5.1.3.9 | BJE04_RS21295 | -
ATP:N-acyl-D-mannosamine 6-phosphotransferase | ATP + N-Acetyl-D-mannosamine <-> ADP + H+ + N-Acetylmannosamine 6-phosphate | cytosol | 2.7.1.60 | BJE04_RS21300 | -
UDP-N-acetylmuramate:NADP+ oxidoreductase | NADP + UDP-MurNAc <-> NADPH + H+ + UDP-N-acetylglucosamine enolpyruvate | cytosol | 1.1.1.158, 1.3.1.98 | BJE04_RS15325 | -
Phosphoenolpyruvate:UDP-N-acetyl-D-glucosamine 1-carboxyvinyl-transferase | UDP-N-acetylglucosamine + Phosphoenolpyruvate <-> Phosphate + UDP-N-acetylglucosamine enolpyruvate | cytosol | 2.5.1.7 | BJE04_RS02485 and BJE04_RS01070 | -
chitobiose N-acetylglucosaminohydrolase | H2O + Chitobiose -> 2 N-Acetyl-D-glucosamine | cytosol | 3.2.1.52 | BJE04_RS21040 and BJE04_RS04810 | -
Acetyl-CoA:D-glucosamine-1-phosphate N-acetyltransferase | Acetyl-CoA + D-Glucosamine1-phosphate -> CoA + H+ + N-Acetyl-D-glucosamine1-phosphate | cytosol | 2.3.1.157 | BJE04_RS15755 | -
UTP:N-acetyl-alpha-D-glucosamine-1-phosphate uridylyltransferase | UTP + N-Acetyl-D-glucosamine1-phosphate <-> PPi + UDP-N-acetylglucosamine | cytosol | 2.7.7.23 | BJE04_RS15755 | -
UDP-N-acetyl-D-glucosamine 2-epimerase | H2O + UDP-N-acetylglucosamine -> UDP + N-Acetyl-D-mannosamine | cytosol | 3.2.1.183, 5.1.3.14 | BJE04_RS01780 and BJE04_RS01930 | -
N-Acetylneuraminate pyruvate-lyase (N-acetyl-D-mannosamine-forming) | Neu5Ac <-> Pyruvate + N-Acetyl-D-mannosamine | cytosol | 2.7.1.59, 4.1.3.3, 4.2.1.66 | BJE04_RS21275 | -
phosphoenolpyruvate:N-acetyl-D-mannosamine C-(1-carboxyvinyl)transferase (phosphate-hydrolysing, 2-carboxy-2-oxoethyl-forming) | H2O + Phosphoenolpyruvate + N-Acetyl-D-mannosamine -> Phosphate + Neu5Ac | cytosol | 2.5.1.56, 4.1.3.19 | BJE04_RS01785 | -
UDP-N-acetyl-D-glucosamine 4-epimerase | UDP-N-acetylglucosamine <-> UDP-N-acetyl-D-galactosamine | cytosol | 5.1.3.2, 5.1.3.7 | BJE04_RS12565 and BJE04_RS23185 and BJE04_RS14575 | -
UDP-N-acetyl-D-glucosamine 2-epimerase | UDP-N-acetylglucosamine <-> UDP-N-acetyl-D-mannosamine | cytosol | 5.1.3.14 | BJE04_RS01780 and BJE04_RS01930 | -
UDP-N-acetyl-D-mannosamine:NAD+ 1-oxidoreductase | H2O + 2 NAD + UDP-N-acetyl-D-mannosamine <-> 2 NADH + 3 H+ + UDP-N-acetyl-D-mannosaminouronate | cytosol | 1.1.1.-, 1.1.1.336 | BJE04_RS01935 | -

Subsystem: Amino sugar and nucleotide sugar metabolism